Lactobacillus kunkeei strain AR114 (Tjmoutinho/Lactobacillus): Porphyrin and chlorophyll metabolism
Organism: Apilactobacillus kunkeei
25 reactions and 4 genes.
The model file names no subsystems; reactions are grouped by the subsystem or pathway that their identifiers have in BiGG, VMH, KEGG or MetaCyc, so a group may be only a fragment of its pathway.

1. precorrin-8X methylmutase, EC 5.4.1.2, 5.4.99.60
   2 H+ + Cobalt-precorrin 8 <=> Cobyrinate  (cytosol)
   Genes: 148814_._6_._peg_._523

2. cobyrinate:L-glutamine amido-ligase (ADP-forming), EC 6.3.5.11
   2 H2O + 2 ATP + 2 L-Glutamine + Cobyrinate <=> 2 ADP + 2 Phosphate + 2 L-Glutamate + 2 H+ + Cob(II)yrinate diamide  (cytosol)
   Genes: 148814_._6_._peg_._16

3. L-Glutamate:tRNA(Glu) ligase (AMP-forming), EC 6.1.1.17, 6.1.1.24
   ATP + L-Glutamate + tRNA-Glu => PPi + AMP + H+ + L-Glutamyl-tRNA-Glu  (cytosol)
   Genes: 148814_._6_._peg_._1023

4. adenosylcobyric acid synthase (glutamine-hydrolysing), EC 6.3.5.10
   4 ADP + 4 Phosphate + 4 L-Glutamate + 4 H+ + Adenosylcobyric acid => 4 H2O + 4 ATP + 4 L-Glutamine + Adenosyl cobyrinate diamide  (cytosol)

5. ATP:cob(I)yrinic acid-a,c-diamide Cobeta-adenosyltransferase, EC 2.5.1.17
   Triphosphate + Adenosyl cobyrinate diamide => ATP + H+ + Cob(I)yrinate diamide  (cytosol)

6. adenosylcobinamide amidohydrolase, EC 3.5.1.90
   1-Aminopropan-2-ol + Adenosylcobyric acid <=> H2O + Adenosyl cobinamide  (cytosol)
   Genes: 148814_._6_._peg_._720

7. rxn04413, EC 2.7.1.156
   GTP + Adenosyl cobinamide => GDP + H+ + Adenosyl cobinamide phosphate  (cytosol)

8. Adenosyl cobinamide phosphate guanyltransferase, EC 2.7.7.62
   GTP + Adenosyl cobinamide phosphate => PPi + H+ + Adenosylcobinamide-GDP  (cytosol)

9. Adenosylcobalamin 5'-phosphate synthase, EC 2.7.8.26
   alpha-Ribazole + Adenosylcobinamide-GDP => H+ + GMP + Calomide  (cytosol)

10. Precorrin 8X 11,12-methylmutase, EC 5.4.1.2, 5.4.99.61
   3 H+ + Precorrin 8 <=> Hydrogenobyrinate  (cytosol)
   Genes: 148814_._6_._peg_._523

11. Fe(II):oxygen oxidoreductase, EC 1.16.3.1
   2 H2O + 4 fe3 => O2 + 4 H+ + 4 Fe2+  (cytosol)

12. S-Adenosyl-L-methionine:uroporphyrin-III C-methyltransferase, EC 4.99.1.4
   Sirohydrochlorin + Fe2+ => 2 H+ + Siroheme  (cytosol)

13. ATP:cobinamide Cobeta-adenosyltransferase, EC 2.5.1.17
   ATP + H+ + Cobinamide => Triphosphate + Adenosyl cobinamide  (cytosol)

14. protoheme ferro-lyase (protoporphyrin-forming), EC 4.99.1.1
   Heme + 2 H+ => Protoporphyrin + Fe2+  (cytosol)

15. Protoporphyrinogen-IX:oxygen oxidoreductase, EC 1.3.3.4
   6 H2O + 2 Protoporphyrin => 3 O2 + 2 ProtoporphyrinogenIX  (cytosol)

16. Coproporphyrinogen:oxygen oxidoreductase(decarboxylating), EC 1.3.3.3
   2 H2O + 2 CO2 + ProtoporphyrinogenIX => O2 + 2 H+ + CoproporphyrinogenIII  (cytosol)

17. Uroporphyrinogen-III carboxy-lyase, EC 4.1.1.37
   4 CO2 + CoproporphyrinogenIII => 4 H+ + UroporphyrinogenIII  (cytosol)

18. S-Adenosyl-L-methionine:uroporphyrin-III C-methyltransferase, EC 2.1.1.107
   2 S-Adenosyl-L-methionine + UroporphyrinogenIII => 2 S-Adenosyl-homocysteine + H+ + Precorrin 2  (cytosol)

19. cobalt-precorrin-4 methyltransferase, EC 2.1.1.133
   S-Adenosyl-homocysteine + H+ + Cobalt-precorrin 5 => S-Adenosyl-L-methionine + Cobalt-precorrin 4  (cytosol)

20. precorrin-3B C17-methyltransferase, EC 2.1.1.131
   S-Adenosyl-homocysteine + Cobalt-precorrin 4 => S-Adenosyl-L-methionine + Cobalt-precorrin 3  (cytosol)

21. S-Adenosyl-L-methionine:uroporphyrin-III C-methyltransferase, EC 1.3.1.76
   NAD + Precorrin 2 => NADH + 2 H+ + Sirohydrochlorin  (cytosol)

22. Nicotinate-nucleotide:dimethylbenzimidazole phospho-D-ribosyltransferase, EC 2.4.2.21
   Nicotinate ribonucleotide + Dimethylbenzimidazole => H+ + Niacin + alpha-Ribazole 5'-phosphate  (cytosol)

23. alpha-ribazole 5-phosphate phosphatase, EC 3.1.3.73
   H2O + alpha-Ribazole 5'-phosphate => Phosphate + alpha-Ribazole  (cytosol)

24. sirohydrochlorin cobalt-lyase, EC 4.99.1.3
   2 H+ + Cobalt-precorrin 2 => Co2+ + Sirohydrochlorin  (cytosol)

25. precorrin-6A reductase, EC 1.3.1.54
   NADP + Cobalt-precorrin 6B => NADPH + H+ + Cobalt-precorrin 6  (cytosol)